One subsystem of AGORA2 Lactobacillus casei W56, a genome-scale metabolic model of Lactobacillus casei W56, version 2.01: 6 reactions and 10 genes.
Reactions are grouped by the subsystem they have in other AGORA2 strains.

1. Citrate Lyase, EC 4.1.3.6
   Citrate => Acetate + Oxaloacetate  (cytoplasm)
   Genes: BN194_RS10190 or BN194_RS10185 or BN194_RS10195

2. ITP oxaloacetate carboxy lyase adding ITP phosphoenolpyruvate forming, irreversible
   ITP(3-) + Oxaloacetate => Carbon dioxide + IDP(3-) + Phosphoenolpyruvate  (cytoplasm)
   Genes: BN194_RS09025 or BN194_RS09030

3. phosphoenolpyruvate carboxykinase, EC 4.1.1.49
   ATP + Oxaloacetate => ADP + Carbon dioxide + Phosphoenolpyruvate  (cytoplasm)
   Genes: 1215914.3.2085_20.peg

4. succinate dehydrogenase, EC 1.3.5.2
   Flavin adenine dinucleotide oxidized + Succinate <=> Flavin adenine dinucleotide reduced + Fumarate  (cytoplasm)
   Genes: BN194_RS01705

5. Fumarase, EC 4.2.1.2
   Fumarate + Water <=> L-malate  (cytoplasm)
   Genes: 1215914.3.2655_36.peg

6. malic enzyme (NAD), EC 1.1.1.38
   L-malate + Nicotinamide adenine dinucleotide => Carbon dioxide + Nicotinamide adenine dinucleotide - reduced + Pyruvate  (cytoplasm)
   Genes: BN194_RS03970 or WP_003569265.1

Genes: BN194_RS10190, BN194_RS10185, BN194_RS10195, 1215914.3.2655_36.peg, BN194_RS03970, WP_003569265.1, BN194_RS09025, BN194_RS09030, 1215914.3.2085_20.peg, BN194_RS01705

Subsystem: Citric acid cycle